Glycerophospholipid metabolism in Eubacterium ramulus ATCC 29099
Subsystem of Eubacterium_ramulus_ATCC_29099_SEED_model (Waschina/gapseqEval), a genome-scale metabolic model of Eubacterium ramulus ATCC 29099. It holds 9 reactions and 7 genes.
The model file names no subsystems; reactions are grouped by the subsystem or pathway that their identifiers have in BiGG, VMH, KEGG or MetaCyc, so a group may be only a fragment of its pathway.

- H2O + Glycerophosphocholine -> H+ + Glycerol-3-phosphate + Choline in the cytosol_0. sn-Glycero-3-phosphocholine glycerophosphohydrolase (EC 3.1.4.2, 3.1.4.46), encoded by fig|1256908.6.peg.961 or fig|1256908.6.peg.1094.
- NADP + Glycerol-3-phosphate <-> NADPH + H+ + Glycerone-phosphate in the cytosol_0. sn-Glycerol-3-phosphate:NADP+ 2-oxidoreductase (EC 1.1.1.94), encoded by fig|1256908.6.peg.2408 or fig|1256908.6.peg.2408.
- NAD + Glycerol-3-phosphate <-> NADH + H+ + Glycerone-phosphate in the cytosol_0. sn-Glycerol-3-phosphate:NAD+ 2-oxidoreductase (EC 1.1.1.8, 1.1.1.94), encoded by fig|1256908.6.peg.2408 or fig|1256908.6.peg.2408.
- Glycerone-phosphate + Acyl-CoA <-> CoA + Acylglycerone phosphate in the cytosol_0. Acyl-CoA:glycerone-phosphate O-acyltransferase (EC 2.3.1.42), encoded by fig|1256908.6.peg.1213.
- FAD + H+ + Glycerol-3-phosphate <-> Glycerone-phosphate + FADH2 in the cytosol_0. sn-Glycerol-3-phosphate:(acceptor) 2-oxidoreductase (EC 1.1.5.3, 1.1.99.5), encoded by fig|1256908.6.peg.2151.
- H2O + Glycerophosphoethanolamine <-> H+ + Glycerol-3-phosphate + Aminoethanol in the cytosol_0. sn-Glycero-3-phosphoethanolamine glycerophosphohydrolase (EC 3.1.4.2, 3.1.4.46), encoded by fig|1256908.6.peg.1094 or fig|1256908.6.peg.961.
- 2 H+ + CMP + Glycerol-3-phosphate -> CDPglycerol + H2O in the cytosol_0. CDPglycerol phosphoglycerohydrolase (EC 3.6.1.16), encoded by unknown gene.
- Aminoethanol <-> NH3 + Acetaldehyde in the cytosol_0. ethanolamine ammonia lyase acetaldehyde forming (EC 4.3.1.7), encoded by fig|1256908.6.peg.822.
- CTP + Phosphoethanolamine <-> PPi + CDPethanolamine in the cytosol_0. CTP:ethanolamine-phosphate cytidylyltransferase (EC 2.7.7.14), encoded by fig|1256908.6.peg.1340.

Genes: fig|1256908.6.peg.822, fig|1256908.6.peg.2408, fig|1256908.6.peg.961, fig|1256908.6.peg.1094, fig|1256908.6.peg.1340, fig|1256908.6.peg.1213, fig|1256908.6.peg.2151